1841868.3 (emmamglass/ProbioticsAndWomensHealth): Aminobenzoate degradation
Organism: Provencibacterium massiliense
8 reactions and 10 genes.
The model file names no subsystems; reactions are grouped by the subsystem or pathway that their identifiers have in BiGG, VMH, KEGG or MetaCyc, so a group may be only a fragment of its pathway.
Identifiers like psub:Pelsub_P1862 are KEGG genes, often of other species, which seem to stand in for this genome's matching genes.

- 4-Nitrophenyl phosphate + H2O <-> PNP + Phosphate in the cytosol. 4-Nitrophenylphosphatase (EC 3.1.3.1, 3.1.3.2, 3.1.3.41), encoded by psub:Pelsub_P1862.
- PNP + NADH + O2 + H+ <-> 4-Nitrocatechol + H2O + NAD in the cytosol. 4-nitrophenol,NADH:oxygen oxidoreductase (2-hydroxylating) (EC 1.14.13.29), encoded by cwo:Cwoe_0945.
- Vanillin + H2O + NAD <-> Vanillate + NADH + 2 H+ in the cytosol. vanillin:NAD oxidoreductase (EC 1.2.1.67), encoded by phr:C6569_00880.
- Cyanobenzene + 2 H2O <-> NH3 + Benzoate in the cytosol. Nitrile aminohydrolase (EC 3.5.5.1), encoded by ges:VT84_22790.
- Benzamide + H2O -> NH3 + Benzoate in the cytosol. Acylamide aminohydrolase (EC 3.5.1.4), encoded by vei:Veis_0353 or lagg:B0E33_10030 or tped:TPE_1008.
- 4-Hydroxybenzoate + H+ -> Phenol + CO2 in the cytosol. 4-Hydroxybenzoate Carboxy-Lyase (Phenol-Forming) (EC 4.1.1.61), encoded by csh:Closa_4256.
- (S)-Mandelate + FMN <-> Benzoylformate + FMNH2 in the cytosol. (S)-2-Hydroxy-2-Phenylacetate:Acceptor 2-Oxidoreductase (EC 1.1.99.31), encoded by bhm:D558_0941.
- 4-Hydroxy-5-methoxy-1,3-benzenedicarboxylate + H+ -> CO2 + Vanillate in the cytosol. 5-carboxyvanillate 5-carboxy-lyase (vanillate-forming), encoded by ymo:HRD69_02460.